KBase model GCF_000964565.1: Porphyrin and chlorophyll metabolism
Organism: Yersinia ruckeri
22 reactions and 15 genes.
The model file names no subsystems; reactions are grouped by the subsystem or pathway that their identifiers have in BiGG, VMH, KEGG or MetaCyc, so a group may be only a fragment of its pathway.

reaction | equation | compartment | EC | gene rule | PMID
Uroporphyrinogen I carboxy-lyase | 4 H+ + UroporphyrinogenI <-> 4 CO2 + CoproporphyrinogenI | cytosol | 4.1.1.37 | UGYR_RS08725 | -
ATP:cob(I)yrinic acid-a,c-diamide Cobeta-adenosyltransferase | ATP + H+ + Cob(I)yrinate diamide <-> Triphosphate + Adenosyl cobyrinate diamide | cytosol | 2.5.1.17 | UGYR_RS01535 | -
ATP:cobinamide Cobeta-adenosyltransferase | ATP + H+ + Cobinamide <-> Triphosphate + Adenosyl cobinamide | cytosol | 2.5.1.17 | UGYR_RS01535 | -
rxn04413 | GTP + Adenosyl cobinamide -> GDP + H+ + Adenosyl cobinamide phosphate | cytosol | 2.7.1.156 | - | -
Adenosyl cobinamide phosphate guanyltransferase | GTP + Adenosyl cobinamide phosphate -> PPi + H+ + Adenosylcobinamide-GDP | cytosol | 2.7.7.62 | - | -
Adenosylcobalamin 5'-phosphate synthase | alpha-Ribazole + Adenosylcobinamide-GDP -> H+ + GMP + Calomide | cytosol | 2.7.8.26 | - | -
5-aminolevulinate hydro-lyase (adding 5-aminolevulinate and cyclizing; porphobilinogen-forming) | 2 5-Aminolevulinate -> 2 H2O + H+ + Porphobilinogen | cytosol | 4.2.1.24 | UGYR_RS08925 | -
porphobilinogen:(4-[2-carboxyethyl]-3-[carboxymethyl]pyrrol-2-yl)methyltransferase (hydrolysing) | H2O + 4 Porphobilinogen -> 4 NH3 + Hydroxymethylbilane | cytosol | 2.5.1.61, 4.3.1.8 | UGYR_RS09310 | -
Hydroxymethylbilane hydro-lyase(cyclizing) | Hydroxymethylbilane <-> H2O + UroporphyrinogenIII | cytosol | 4.2.1.75 | UGYR_RS09315 | -
Uroporphyrinogen-III carboxy-lyase | 4 H+ + UroporphyrinogenIII <-> 4 CO2 + CoproporphyrinogenIII | cytosol | 4.1.1.37 | UGYR_RS08725 | -
coproporphyrinogen-III:S-adenosyl-L-methionine oxidoreductase(decarboxylating) | 2 S-Adenosyl-L-methionine + CoproporphyrinogenIII <-> 2 CO2 + 2 L-Methionine + ProtoporphyrinogenIX + 2 5'-Deoxyadenosine | cytosol | 1.3.98.3, 1.3.99.22 | UGYR_RS10075 | -
Coproporphyrinogen:oxygen oxidoreductase(decarboxylating) | O2 + 2 H+ + CoproporphyrinogenIII <-> 2 H2O + 2 CO2 + ProtoporphyrinogenIX | cytosol | 1.3.3.3 | UGYR_RS05410 | -
(S)-4-Amino-5-oxopentanoate 4,5-aminomutase | 5-Aminolevulinate <-> L-Glutamate1-semialdehyde | cytosol | 5.4.3.8 | UGYR_RS13420 | -
L-glutamate-semialdehyde: NADP+ oxidoreductase(L-glutamyl-tRNA(Glu)-forming) | NADPH + H+ + L-Glutamyl-tRNA-Glu <-> NADP + L-Glutamate1-semialdehyde + tRNA-Glu | cytosol | 1.2.1.70 | UGYR_RS00795 | -
L-Glutamate:tRNA(Glu) ligase (AMP-forming) | ATP + L-Glutamate + tRNA-Glu -> PPi + AMP + H+ + L-Glutamyl-tRNA-Glu | cytosol | 6.1.1.17, 6.1.1.24 | UGYR_RS05265 | -
S-Adenosyl-L-methionine:uroporphyrin-III C-methyltransferase | 2 H+ + Siroheme <-> Sirohydrochlorin + Fe2+ | cytosol | 4.99.1.4 | UGYR_RS11105 and UGYR_RS13530 | -
Fe(II):oxygen oxidoreductase | O2 + 4 H+ + 4 Fe2+ <-> 2 H2O + 4 fe3 | cytosol | 1.16.3.1 | UGYR_RS15955 | -
protoheme ferro-lyase (protoporphyrin-forming) | Protoporphyrin + Fe2+ <-> Heme + 2 H+ | cytosol | 4.99.1.1 | UGYR_RS14735 | -
protoheme IX farnesyltransferase | H2O + Heme + Farnesyldiphosphate <-> PPi + H+ + hemeO | cytosol | 2.5.1.- | UGYR_RS14485 | -
S-Adenosyl-L-methionine:uroporphyrin-III C-methyltransferase | NAD + Precorrin 2 -> NADH + 2 H+ + Sirohydrochlorin | cytosol | 1.3.1.76 | - | -
Nicotinate-nucleotide:dimethylbenzimidazole phospho-D-ribosyltransferase | Nicotinate ribonucleotide + Dimethylbenzimidazole -> H+ + Niacin + alpha-Ribazole 5'-phosphate | cytosol | 2.4.2.21 | - | -
alpha-ribazole 5-phosphate phosphatase | H2O + alpha-Ribazole 5'-phosphate -> Phosphate + alpha-Ribazole | cytosol | 3.1.3.73 | - | -

Genes: UGYR_RS08725, UGYR_RS09310, UGYR_RS09315, UGYR_RS01535, UGYR_RS05265, UGYR_RS08925, UGYR_RS13420, UGYR_RS10075, UGYR_RS14485, UGYR_RS05410, UGYR_RS15955, UGYR_RS11105, UGYR_RS13530, UGYR_RS00795, UGYR_RS14735